(R)-cysteate degradation in an organism or community that the file does not name
Subsystem of L_lactis_310 (DriesClose/Validation-PaRMMoSaHN), a genome-scale metabolic model of an organism or community that the file does not name. It holds 7 reactions and 3 genes.

1. L-Aspartate:2-oxoglutarate aminotransferase (rxn00260_c0), EC 2.6.1.1
   2-Oxoglutarate + L-Aspartate <-> L-Glutamate + Oxaloacetate  (cytosol)
   Genes: MAHDIM_00625 or MAHDIM_01400 or MAHDIM_10410

2. L-Phenylalanine:2-oxoglutarate aminotransferase (rxn00493_c0), EC 2.6.1.1, 2.6.1.57, 2.6.1.27
   2-Oxoglutarate + L-Phenylalanine <-> L-Glutamate + Phenylpyruvate  (cytosol)
   Genes: MAHDIM_00625 or MAHDIM_01400 or MAHDIM_10410

3. L-Tyrosine:2-oxoglutarate aminotransferase (rxn00527_c0), EC 2.6.1.1
   2-Oxoglutarate + L-Tyrosine <-> L-Glutamate + p-hydroxyphenylpyruvate  (cytosol)
   Genes: MAHDIM_00625 or MAHDIM_01400 or MAHDIM_10410

4. L-Cysteine:2-oxoglutarate aminotransferase (rxn00647_c0), EC 2.6.1.1
   2-Oxoglutarate + L-Cysteine <-> L-Glutamate + Mercaptopyruvate  (cytosol)
   Genes: MAHDIM_00625 or MAHDIM_01400 or MAHDIM_10410

5. L-Cysteate:2-oxoglutarate aminotransferase (rxn01757_c0), EC 2.6.1.1
   2-Oxoglutarate + L-Cysteate <-> L-Glutamate + 3-Sulfopyruvate  (cytosol)
   Genes: MAHDIM_00625 or MAHDIM_01400 or MAHDIM_10410

6. 3-Sulfino-L-alanine:2-oxoglutarate aminotransferase (rxn01906_c0), EC 2.6.1.1
   2-Oxoglutarate + 3-Sulfinoalanine <-> L-Glutamate + 3-Sulfinopyruvate  (cytosol)
   Genes: MAHDIM_00625 or MAHDIM_01400 or MAHDIM_10410

7. L-erythro-4-Hydroxyglutamate:2-oxoglutarate aminotransferase (rxn15507_c0), EC 2.6.1.1
   2-Oxoglutarate + (2S,4R)-2-amino-4-hydroxypentanedioate <-> L-Glutamate + (2R)-2-hydroxy-4-oxopentanedioate  (cytosol)
   Genes: MAHDIM_00625 or MAHDIM_01400 or MAHDIM_10410